Retinol metabolism in Lentilactobacillus parabuchneri
Subsystem of Lactobacillus parabuchneri strain FAM21829 (Tjmoutinho/Lactobacillus), a genome-scale metabolic model of Lentilactobacillus parabuchneri. It holds 4 reactions and 6 genes.
The model file names no subsystems; reactions are grouped by the subsystem or pathway that their identifiers have in BiGG, VMH, KEGG or MetaCyc, so a group may be only a fragment of its pathway.

- Palmitoyl-CoA + Retinol <-> CoA + Retinol palmitate in the cytosol. Palmitoyl-CoA:retinol O-acyltransferase (EC 2.3.1.76), encoded by 152331_._19_._peg_._1912.
- Retinol + Acyl-CoA <-> CoA + H+ + Retinyl ester in the cytosol. Acyl-CoA:retinol O-acyltransferase (EC 2.3.1.76), encoded by 152331_._19_._peg_._1912.
- NAD + Retinol <-> NADH + H+ + Retinal in the cytosol. Retinol:NAD+ oxidoreductase (EC 1.1.1.1, 1.1.1.105), encoded by 152331_._19_._peg_._1073 or 152331_._19_._peg_._1440 or 152331_._19_._peg_._1896 or 152331_._19_._peg_._2106 or 152331_._19_._peg_._2487.
- Palmitoyl-CoA + 11-cis-Retinol <-> CoA + 11-cis-Retinyl palmitate in the cytosol. Palmitoyl-CoA:retinol O-acyltransferase (EC 2.3.1.76), encoded by 152331_._19_._peg_._1912.